A KEGG organism pathway
Organism: Vibrio ziniensis (Prokaryotes > Bacteria > other Gammaproteobacteria > Vibrio)
Derived from the reference map by orthology, which does not show that the pathway is active here.
Only part of this genome's gene assignments is listed here.

[Reaction sequence 1]
1. ADP => dADP. dADP + Thioredoxin disulfide + H2O <=> Thioredoxin + ADP (R02017, EC 1.17.4.1). Catalysed by ribonucleoside-diphosphate reductase alpha chain: nrdA (G5S32_08225); ribonucleoside-diphosphate reductase beta chain: nrdB (G5S32_08230).
2. dADP <=> dATP. ATP + dADP <=> ADP + dATP (R01137, EC 2.7.4.6). Catalysed by nucleoside-diphosphate kinase: ndk (G5S32_03330).
3. New starting compound: GDP => dGDP. dGDP + Thioredoxin disulfide + H2O <=> GDP + Thioredoxin (R02019, EC 1.17.4.1). Catalysed by ribonucleoside-diphosphate reductase alpha chain: nrdA; ribonucleoside-diphosphate reductase beta chain: nrdB.
4. dGDP <=> dGTP. ATP + dGDP <=> ADP + dGTP (R01857, EC 2.7.4.6). Catalysed by nucleoside-diphosphate kinase: ndk.
5. New starting compound: CDP => dCDP. dCDP + Thioredoxin disulfide + H2O <=> Thioredoxin + CDP (R02024, EC 1.17.4.1). Catalysed by ribonucleoside-diphosphate reductase alpha chain: nrdA; ribonucleoside-diphosphate reductase beta chain: nrdB.
6. dCDP <=> dCTP. ATP + dCDP <=> ADP + dCTP (R02326, EC 2.7.4.6). Catalysed by nucleoside-diphosphate kinase: ndk.
7. New starting compound: UDP <=> dUDP. dUDP + Thioredoxin disulfide + H2O <=> Thioredoxin + UDP (R02018, EC 1.17.4.1). Catalysed by ribonucleoside-diphosphate reductase alpha chain: nrdA; ribonucleoside-diphosphate reductase beta chain: nrdB.
8. dUDP <=> dUTP. ATP + dUDP <=> ADP + dUTP (R02331, EC 2.7.4.6). Catalysed by nucleoside-diphosphate kinase: ndk.

[Reaction sequence 2]
1. IMP => Xanthosine 5'-phosphate. IMP + NAD+ + H2O <=> Xanthosine 5'-phosphate + NADH + H+ (R01130, EC 1.1.1.205). Catalysed by IMP dehydrogenase: guaB (G5S32_03395).
2. Xanthosine 5'-phosphate => GMP. ATP + Xanthosine 5'-phosphate + Ammonia <=> AMP + Diphosphate + GMP (R01230, EC 6.3.5.2). Catalysed by GMP synthase (glutamine-hydrolysing): guaA (G5S32_03400). Alternatively: ATP + Xanthosine 5'-phosphate + L-Glutamine + H2O <=> AMP + Diphosphate + GMP + L-Glutamate (R01231, EC 6.3.5.2). Catalysed by GMP synthase (glutamine-hydrolysing): guaA.
3. GMP <=> GDP. ATP + GMP <=> ADP + GDP (R00332, EC 2.7.4.8). Catalysed by guanylate kinase: gmk (G5S32_00835).
4. GDP <=> GTP. ATP + GDP <=> ADP + GTP (R00330, EC 2.7.4.6). Catalysed by nucleoside-diphosphate kinase: ndk.

[Reaction sequence 3 (genes listed for only part of it)]
1. AMP => IMP. Reaction R00181.
2. IMP => Inosine. IMP + H2O <=> Inosine + Orthophosphate (R01126, EC 3.1.3.5). Catalysed by 5'/3'-nucleotidase: surE (G5S32_12260).
3. From the substrate of step 1: AMP => Adenosine. AMP + H2O <=> Adenosine + Orthophosphate (R00183, EC 3.1.3.5). Catalysed by 5'/3'-nucleotidase: surE.
4. Adenosine => Inosine. Adenosine + H2O <=> Inosine + Ammonia (R01560, EC 3.5.4.4). Catalysed by adenosine deaminase: add (G5S32_00630); purine-nucleoside/S-methyl-5'-thioadenosine phosphorylase / adenosine deaminase: pgeF (G5S32_03045).
5. Inosine <=> Hypoxanthine. Inosine + Orthophosphate <=> Hypoxanthine + alpha-D-Ribose 1-phosphate (R01863, EC 2.4.2.1). Catalysed by purine-nucleoside phosphorylase: deoD (G5S32_11695), deoD (G5S32_16680); purine-nucleoside/S-methyl-5'-thioadenosine phosphorylase / adenosine deaminase: pgeF.
6. Hypoxanthine => Xanthine. Hypoxanthine + NAD+ + H2O <=> Xanthine + NADH + H+ (R01768, EC 1.17.1.4). Catalysed by xanthine dehydrogenase small subunit: xdhA (G5S32_06460); xanthine dehydrogenase large subunit: xdhB (G5S32_06455).
7. Xanthine => Urate. Xanthine + NAD+ + H2O <=> Urate + NADH + H+ (R02103, EC 1.17.1.4). Catalysed by xanthine dehydrogenase small subunit: xdhA; xanthine dehydrogenase large subunit: xdhB.

[Reaction sequence 4]
1. IMP => N6-(1,2-Dicarboxyethyl)-AMP. GTP + IMP + L-Aspartate <=> GDP + Orthophosphate + N6-(1,2-Dicarboxyethyl)-AMP (R01135, EC 6.3.4.4). Catalysed by adenylosuccinate synthase: G5S32_01325.
2. N6-(1,2-Dicarboxyethyl)-AMP => AMP. N6-(1,2-Dicarboxyethyl)-AMP <=> Fumarate + AMP (R01083, EC 4.3.2.2). Catalysed by adenylosuccinate lyase: purB (G5S32_09045).
3. AMP <=> ADP. ATP + AMP <=> 2 ADP (R00127, EC 2.7.4.3). Catalysed by adenylate kinase: adk (G5S32_04085).
4. ADP <=> ATP. ATP + NDP <=> ADP + Nucleoside triphosphate (R00331, EC 2.7.4.6). Catalysed by nucleoside-diphosphate kinase: ndk.

[Reaction sequence 5]
1. GMP => Guanosine. GMP + H2O <=> Guanosine + Orthophosphate (R01227, EC 3.1.3.5). Catalysed by 5'/3'-nucleotidase: surE.
2. Guanosine <=> Guanine. Guanosine + Orthophosphate <=> Guanine + alpha-D-Ribose 1-phosphate (R02147, EC 2.4.2.1). Catalysed by purine-nucleoside phosphorylase: deoD; purine-nucleoside/S-methyl-5'-thioadenosine phosphorylase / adenosine deaminase: pgeF.
3. Guanine => Xanthine. Guanine + H2O <=> Xanthine + Ammonia (R01676, EC 3.5.4.3). Catalysed by guanine deaminase: guaD (G5S32_06435).
4. Xanthine => Urate. Reaction R02103 (xdhA, xdhB), as in step 7 of reaction sequence 3.

[Reaction sequence 6 (genes listed for only part of it)]
1. UMP <=> UDP. ATP + UMP <=> ADP + UDP (R00158, EC 2.7.4.22). Catalysed by uridylate kinase: pyrH (G5S32_11245).
2. UDP <=> UTP. ATP + UDP <=> ADP + UTP (R00156, EC 2.7.4.6). Catalysed by nucleoside-diphosphate kinase: ndk.
3. UTP => CTP. Reaction R00571 or R00573.
4. CTP <=> CDP. ATP + CDP <=> ADP + CTP (R00570, EC 2.7.4.6). Catalysed by nucleoside-diphosphate kinase: ndk.

[Further reactions]
* dTDP <=> dTTP. ATP + dTDP <=> ADP + dTTP (R02093, EC 2.7.4.6). Catalysed by nucleoside-diphosphate kinase: ndk.
* Adenine <=> AMP. AMP + Diphosphate <=> Adenine + 5-Phospho-alpha-D-ribose 1-diphosphate (R00190, EC 2.4.2.7). Catalysed by adenine phosphoribosyltransferase: apt (G5S32_10090).
* Hypoxanthine => IMP. IMP + Diphosphate <=> Hypoxanthine + 5-Phospho-alpha-D-ribose 1-diphosphate (R01132, EC 2.4.2.8). Catalysed by hypoxanthine phosphoribosyltransferase: hpt (G5S32_02435).
* GMP => IMP. IMP + Ammonia + NADP+ <=> GMP + NADPH + H+ (R01134, EC 1.7.1.7). Catalysed by GMP reductase: G5S32_18635.
* dGMP => Deoxyguanosine. dGMP + H2O <=> Deoxyguanosine + Orthophosphate (R01968, EC 3.1.3.5, 3.1.3.89). Catalysed by 5'/3'-nucleotidase: surE; 5'-deoxynucleotidase: yfbR (G5S32_09725).
* Deoxyguanosine <=> Guanine. Deoxyguanosine + Orthophosphate <=> Guanine + 2-Deoxy-D-ribose 1-phosphate (R01969, EC 2.4.2.1). Catalysed by purine-nucleoside phosphorylase: deoD.
* Guanine => GMP. GMP + Diphosphate <=> Guanine + 5-Phospho-alpha-D-ribose 1-diphosphate (R01229, EC 2.4.2.22, 2.4.2.8). Catalysed by hypoxanthine phosphoribosyltransferase: hpt; xanthine phosphoribosyltransferase: gpt (G5S32_11335).
* dGMP <=> dGDP. ATP + dGMP <=> ADP + dGDP (R02090, EC 2.7.4.8). Catalysed by guanylate kinase: gmk.
* Uracil => UMP. UMP + Diphosphate <=> Uracil + 5-Phospho-alpha-D-ribose 1-diphosphate (R00966, EC 2.4.2.9). Catalysed by uracil phosphoribosyltransferase: upp (G5S32_11090).
* UMP => Uridine. UMP + H2O <=> Uridine + Orthophosphate (R00963, EC 3.1.3.5, 3.1.3.-). Catalysed by 5'/3'-nucleotidase: surE; pyrimidine 5'-nucleotidase: yjjG (G5S32_20730).
* Uridine => UMP. ATP + Uridine <=> ADP + UMP (R00964, EC 2.7.1.48). Catalysed by uridine kinase: udk (G5S32_04315).
* Uridine => UMP. GTP + Uridine <=> GDP + UMP (R00968, EC 2.7.1.48). Catalysed by uridine kinase: udk.
* Uridine <=> Uracil. Uridine + Orthophosphate <=> Uracil + alpha-D-Ribose 1-phosphate (R01876, EC 2.4.2.3). Catalysed by uridine phosphorylase: udp (G5S32_04295).
* CMP => Cytidine. CMP + H2O <=> Cytidine + Orthophosphate (R00511, EC 3.1.3.5, 3.1.3.-). Catalysed by 5'/3'-nucleotidase: surE; pyrimidine 5'-nucleotidase: yjjG.
* Cytidine => CMP. ATP + Cytidine <=> ADP + CMP (R00513, EC 2.7.1.48). Catalysed by uridine kinase: udk.
* CMP <=> CDP. ATP + CMP <=> ADP + CDP (R00512, EC 2.7.4.25). Catalysed by CMP/dCMP kinase: cmk (G5S32_04540).
* Cytidine => CMP. GTP + Cytidine <=> GDP + CMP (R00517, EC 2.7.1.48). Catalysed by uridine kinase: udk.
* Cytidine => Uridine. Cytidine + H2O <=> Uridine + Ammonia (R01878, EC 3.5.4.5). Catalysed by cytidine deaminase: cdd (G5S32_06010).
* dUMP => Deoxyuridine. dUMP + H2O <=> Deoxyuridine + Orthophosphate (R02102, EC 3.1.3.5, 3.1.3.89, 3.1.3.-). Catalysed by 5'/3'-nucleotidase: surE; 5'-deoxynucleotidase: yfbR; pyrimidine 5'-nucleotidase: yjjG.
* Deoxyuridine => dUMP. ATP + Deoxyuridine <=> ADP + dUMP (R02099, EC 2.7.1.21). Catalysed by thymidine kinase: G5S32_08695.
* dCMP => Deoxycytidine. dCMP + H2O <=> Deoxycytidine + Orthophosphate (R01664, EC 3.1.3.5, 3.1.3.89, 3.1.3.-). Catalysed by 5'/3'-nucleotidase: surE; 5'-deoxynucleotidase: yfbR; pyrimidine 5'-nucleotidase: yjjG.
* dCMP <=> dCDP. ATP + dCMP <=> ADP + dCDP (R01665, EC 2.7.4.25). Catalysed by CMP/dCMP kinase: cmk.
* Deoxycytidine => Deoxyuridine. Deoxycytidine + H2O <=> Deoxyuridine + Ammonia (R02485, EC 3.5.4.5). Catalysed by cytidine deaminase: cdd.
* dTMP => Thymidine. dTMP + H2O <=> Thymidine + Orthophosphate (R01569, EC 3.1.3.5, 3.1.3.89, 3.1.3.-). Catalysed by 5'/3'-nucleotidase: surE; 5'-deoxynucleotidase: yfbR; pyrimidine 5'-nucleotidase: yjjG.
* Thymidine => dTMP. ATP + Thymidine <=> ADP + dTMP (R01567, EC 2.7.1.21). Catalysed by thymidine kinase: G5S32_08695.
* Thymidine <=> Thymine. Thymidine + Orthophosphate <=> Thymine + 2-Deoxy-D-ribose 1-phosphate (R01570, EC 2.4.2.4). Catalysed by thymidine phosphorylase: deoA (G5S32_11705).
* dTTP => dTMP. dTTP + H2O <=> dTMP + Diphosphate (R11323, EC 3.6.1.9). Catalysed by nucleoside triphosphate diphosphatase: mazG (G5S32_02240).
* Adenosine <=> Adenine. Adenosine + Orthophosphate <=> Adenine + alpha-D-Ribose 1-phosphate (R01561, EC 2.4.2.1). Catalysed by purine-nucleoside phosphorylase: deoD; purine-nucleoside/S-methyl-5'-thioadenosine phosphorylase / adenosine deaminase: pgeF.
* Xanthine => Xanthosine 5'-phosphate. Xanthosine 5'-phosphate + Diphosphate <=> Xanthine + 5-Phospho-alpha-D-ribose 1-diphosphate (R02142, EC 2.4.2.22, 2.4.2.8). Catalysed by hypoxanthine phosphoribosyltransferase: hpt; xanthine phosphoribosyltransferase: gpt.
* Xanthosine 5'-phosphate => Xanthosine. Xanthosine 5'-phosphate + H2O <=> Xanthosine + Orthophosphate (R02719, EC 3.1.3.5). Catalysed by 5'/3'-nucleotidase: surE.
* Xanthosine <=> Xanthine. Xanthosine + Orthophosphate <=> Xanthine + alpha-D-Ribose 1-phosphate (R02297, EC 2.4.2.1). Catalysed by purine-nucleoside phosphorylase: deoD.
* ATP => AMP. ATP + H2O <=> AMP + Diphosphate (R00087, EC 3.6.1.9). Catalysed by nucleoside triphosphate diphosphatase: mazG.
* ATP => dATP. ATP + Formate <=> dATP + CO2 + H2O (R11634, EC 1.1.98.6). Catalysed by ribonucleoside-triphosphate reductase (formate): nrdD (G5S32_15360).
* GTP => GMP. GTP + H2O <=> GMP + Diphosphate (R00426, EC 3.6.1.9). Catalysed by nucleoside triphosphate diphosphatase: mazG.
* GTP => dGTP. GTP + Formate <=> dGTP + CO2 + H2O (R11633, EC 1.1.98.6). Catalysed by ribonucleoside-triphosphate reductase (formate): nrdD.
* UTP => UMP. UTP + H2O <=> UMP + Diphosphate (R00662, EC 3.6.1.9). Catalysed by nucleoside triphosphate diphosphatase: mazG.
* UTP => dUTP. UTP + Formate <=> dUTP + CO2 + H2O (R11635, EC 1.1.98.6). Catalysed by ribonucleoside-triphosphate reductase (formate): nrdD.
* CTP => CMP. CTP + H2O <=> CMP + Diphosphate (R00515, EC 3.6.1.9). Catalysed by nucleoside triphosphate diphosphatase: mazG.
* CTP => dCTP. CTP + Formate <=> dCTP + CO2 + H2O (R11636, EC 1.1.98.6). Catalysed by ribonucleoside-triphosphate reductase (formate): nrdD.
* dIDP <=> dITP. ATP + dIDP <=> ADP + dITP (R03530, EC 2.7.4.6). Catalysed by nucleoside-diphosphate kinase: ndk.
* 2'-Deoxyinosine 5'-phosphate => Deoxyinosine. 2'-Deoxyinosine 5'-phosphate + H2O <=> Deoxyinosine + Orthophosphate (R12958, EC 3.1.3.5, 3.1.3.89). Catalysed by 5'/3'-nucleotidase: surE; 5'-deoxynucleotidase: yfbR.
* Deoxyinosine <=> Hypoxanthine. Deoxyinosine + Orthophosphate <=> Hypoxanthine + 2-Deoxy-D-ribose 1-phosphate (R02748, EC 2.4.2.1). Catalysed by purine-nucleoside phosphorylase: deoD.
* XTP => XDP. XTP + H2O <=> XDP + Orthophosphate (R12589, EC 3.6.1.73). Catalysed by inosine/xanthosine triphosphatase: yjjX (G5S32_03005).
* ITP => IDP. ITP + H2O <=> IDP + Orthophosphate (R00719, EC 3.6.1.73). Catalysed by inosine/xanthosine triphosphatase: yjjX.
* IDP <=> ITP. ATP + IDP <=> ADP + ITP (R00722, EC 2.7.4.6). Catalysed by nucleoside-diphosphate kinase: ndk.
* dAMP <=> dADP. ATP + dAMP <=> ADP + dADP (R01547, EC 2.7.4.3). Catalysed by adenylate kinase: adk.
* dAMP => Deoxyadenosine. dAMP + H2O <=> Deoxyadenosine + Orthophosphate (R02088, EC 3.1.3.5, 3.1.3.89). Catalysed by 5'/3'-nucleotidase: surE; 5'-deoxynucleotidase: yfbR.
* Deoxyadenosine => Deoxyinosine. Deoxyadenosine + H2O <=> Deoxyinosine + Ammonia (R02556, EC 3.5.4.4). Catalysed by adenosine deaminase: add.
* Deoxyadenosine <=> Adenine. Deoxyadenosine + Orthophosphate <=> Adenine + 2-Deoxy-D-ribose 1-phosphate (R02557, EC 2.4.2.1). Catalysed by purine-nucleoside phosphorylase: deoD.

This pathway is Nucleotide metabolism - Vibrio ziniensis.
KEGG pathway vzi01232
Class: Pathway map

[Modules complete in this genome]
* Adenine ribonucleotide biosynthesis, IMP => ADP,ATP (M00049)
* Guanine ribonucleotide biosynthesis, IMP => GDP,GTP (M00050)
* Deoxyribonucleotide biosynthesis, ADP/GDP/CDP/UDP => dATP/dGTP/dCTP/dUTP (M00053)
* Guanine ribonucleotide degradation, GMP => Urate (M00959)
* Adenine ribonucleotide degradation, AMP => Urate (M00958)
